A KEGG organism pathway
Organism: Corynebacterium diphtheriae 241 (Prokaryotes > Bacteria > Actinomycetota > Corynebacterium)
Genes are placed on KEGG's reference pathway by orthology. The organism may not use every step.

[Reaction sequence 1]
1. L-Aspartate => 4-Phospho-L-aspartate. ATP + L-Aspartate <=> ADP + 4-Phospho-L-aspartate (R00480, EC 2.7.2.4). Catalysed by aspartate kinase: lysC (CD241_0230).
2. 4-Phospho-L-aspartate => L-Aspartate 4-semialdehyde. L-Aspartate 4-semialdehyde + Orthophosphate + NADP+ <=> 4-Phospho-L-aspartate + NADPH + H+ (R02291, EC 1.2.1.11). Catalysed by aspartate-semialdehyde dehydrogenase: CD241_0232.
3. L-Aspartate 4-semialdehyde <=> L-Homoserine. L-Homoserine + NAD+ <=> L-Aspartate 4-semialdehyde + NADH + H+ (R01773, EC 1.1.1.3). Catalysed by homoserine dehydrogenase: hom (CD241_0945). Alternatively: L-Homoserine + NADP+ <=> L-Aspartate 4-semialdehyde + NADPH + H+ (R01775, EC 1.1.1.3). Catalysed by homoserine dehydrogenase: hom.
4. L-Homoserine => O-Phospho-L-homoserine. ATP + L-Homoserine <=> ADP + O-Phospho-L-homoserine (R01771, EC 2.7.1.39). Catalysed by homoserine kinase: thrB (CD241_0946).
5. O-Phospho-L-homoserine => L-Threonine. O-Phospho-L-homoserine + H2O <=> L-Threonine + Orthophosphate (R01466, EC 4.2.3.1). Catalysed by threonine synthase: thrC (CD241_1600).

[Reaction sequence 2]
1. 3-Phospho-D-glycerate <=> 3-Phosphonooxypyruvate. 3-Phospho-D-glycerate + NAD+ <=> 3-Phosphonooxypyruvate + NADH + H+ (R01513, EC 1.1.1.95). Catalysed by D-3-phosphoglycerate dehydrogenase / 2-oxoglutarate reductase: serA (CD241_1014).
2. 3-Phosphonooxypyruvate <=> O-Phospho-L-serine. O-Phospho-L-serine + 2-Oxoglutarate <=> 3-Phosphonooxypyruvate + L-Glutamate (R04173, EC 2.6.1.52). Catalysed by phosphoserine aminotransferase: serC (CD241_0711).
3. O-Phospho-L-serine => L-Serine. O-Phospho-L-serine + H2O <=> L-Serine + Orthophosphate (R00582, EC 3.1.3.3). Catalysed by phosphoserine phosphatase: serB (CD241_1769).

[Reaction sequence 3]
1. Choline => Betaine aldehyde. Choline + Acceptor <=> Betaine aldehyde + Reduced acceptor (R01025, EC 1.1.99.1). Catalysed by choline dehydrogenase: betA (CD241_2091).
2. Betaine aldehyde => Betaine. Betaine aldehyde + NAD+ + H2O <=> Betaine + NADH + 2 H+ (R02565, EC 1.2.1.8). Catalysed by betaine-aldehyde dehydrogenase: gbsA (CD241_2089). Alternatively: Betaine aldehyde + NADP+ + H2O <=> Betaine + NADPH + 2 H+ (R02566, EC 1.2.1.8). Catalysed by betaine-aldehyde dehydrogenase: gbsA.

[Further reactions]
- Glycine <=> L-Serine. 5,10-Methylenetetrahydrofolate + Glycine + H2O <=> Tetrahydrofolate + L-Serine (R00945, EC 2.1.2.1). Catalysed by glycine hydroxymethyltransferase: glyA (CD241_0838).
- L-Serine => Pyruvate. L-Serine <=> Pyruvate + Ammonia (R00220, EC 4.3.1.17, 4.3.1.19). Catalysed by L-serine dehydratase: sdaA (CD241_0430); threonine dehydratase: ilvA (CD241_1516).
- Dihydrolipoylprotein => Lipoylprotein. Dihydrolipoylprotein + NAD+ <=> Lipoylprotein + NADH + H+ (R03815, EC 1.8.1.4). Catalysed by dihydrolipoyl dehydrogenase: lpd (CD241_0307).
- L-Threonine => 2-Oxobutanoate. L-Threonine <=> 2-Oxobutanoate + Ammonia (R00996, EC 4.3.1.19). Catalysed by threonine dehydratase: ilvA.
- L-Serine => L-Tryptophan. L-Serine + Indoleglycerol phosphate <=> L-Tryptophan + D-Glyceraldehyde 3-phosphate + H2O (R02722, EC 4.2.1.20). Catalysed by tryptophan synthase alpha chain: trpA (CD241_2240); tryptophan synthase beta chain: trpB1 (CD241_2231), trpB2 (CD241_2239).
- D-Glycerate => 2-Phospho-D-glycerate. D-Glycerate + ATP <=> 2-Phospho-D-glycerate + ADP (R08572, EC 2.7.1.165). Catalysed by glycerate 2-kinase: CD241_1485.
- 2-Phospho-D-glycerate <=> 3-Phospho-D-glycerate (R01518, EC 5.4.2.11). Catalysed by 2,3-bisphosphoglycerate-dependent phosphoglycerate mutase: gpmA (CD241_0327).

This pathway is Glycine, serine and threonine metabolism - Corynebacterium diphtheriae 241.
KEGG pathway cdp00260
Class: Metabolism > Amino acid metabolism

[Modules complete in this genome]
- Serine biosynthesis, glycerate-3P => serine (M00020)
- Threonine biosynthesis, aspartate => homoserine => threonine (M00018)
- Betaine biosynthesis, choline => betaine (M00555)
